# Phenylalanine metabolism - Mucilaginibacter sp. 21P
KEGG pathway mug00360
Organism: Mucilaginibacter sp. 21P (Prokaryotes > Bacteria > Bacteroidota > Mucilaginibacter)
Genes are placed on KEGG's reference pathway by orthology. The organism may not use every step.
Only part of this genome's gene assignments is listed here.
Class: Metabolism > Amino acid metabolism

[Reactions]
Phenylpyruvate <=> L-Phenylalanine. L-Phenylalanine + 2-Oxoglutarate <=> Phenylpyruvate + L-Glutamate (R00694, EC 2.6.1.1, 2.6.1.9). Catalysed by aspartate aminotransferase: INP83_05630; histidinol-phosphate aminotransferase: hisC (INP83_10245).
L-Phenylalanine => 2-Phenylacetamide. L-Phenylalanine + Oxygen <=> 2-Phenylacetamide + CO2 (R00698, EC 1.11.1.21). Catalysed by catalase-peroxidase: katG (INP83_10310).
